Organism: Rattus norvegicus
Category: Metabolic

Description
A triglyceride (TG, triacylglycerol, TAG, or triacylglyceride) is an ester derived from glycerol and three fatty acids. Triglycerides are the main constituents of body fat in humans and other animals, as well as vegetable fat. They are also present in the blood to enable the bidirectional transference of adipose fat and blood glucose from the liver, and are a major component of human skin oils (Wikipedia). De novo biosynthesis of triglycerides is also known as the phosphatidic acid pathway, and it is mainly associated with the liver and adipose tissue. All membrane-localized enzymes are coloured dark green in the image. First, dihydroxyacetone phosphate (or glycerone phosphate) from glycolysis is used by the cytosolic enzyme glycerol-3-phosphate dehydrogenase [NAD(+)] to synthesize sn-glycerol 3-phosphate. Second, the mitochondrial outer membrane enzyme glycerol-3-phosphate acyltransferase esterifies an acyl-group to the sn-1 position of sn-glycerol 3-phosphate to form 1-acyl-sn-glycerol 3-phosphate (lysophosphatidic acid or LPA). The next three steps are localized to the endoplasmic reticulum membrane. The enzyme 1-acyl-sn-glycerol-3-phosphate acyltransferase converts LPA into phosphatidic acid (1,2-diacyl-sn-glycerol 3-phosphate) by esterifying an acyl-group to the sn-2 position of the glycerol backbone. Next, magnesium-dependent phosphatidate phosphatase catalyzes the conversion of phosphatidic acid into diacylglycerol. Last, the enzyme diacylglycerol O-acyltransferase synthesizes triacylglycerol from diacylglycerol and a fatty acyl-CoA.

Steps
1. NADH + Dihydroxyacetone phosphate + Hydrogen Ion => NAD + Glycerol 3-phosphate; enzyme: Glycerol-3-phosphate dehydrogenase [NAD(+)], cytoplasmic (Gpd1l)
2. Heneicosanoyl-CoA + Glycerol 3-phosphate => Coenzyme A + LPA(21:0/0:0); enzyme: Glycerol-3-phosphate acyltransferase 2, mitochondrial (Gpat2)
3. Transport: LPA(21:0/0:0) [Mitochondrial Outer Membrane] => LPA(21:0/0:0) [Endoplasmic Reticulum Membrane]
4. Heptadecanoyl-CoA + LPA(21:0/0:0) => Coenzyme A + PA(21:0/17:0); enzyme: 1-acylglycerol-3-phosphate O-acyltransferase 1
5. PA(21:0/17:0) + Water => DG(21:0/17:0/0:0) + Phosphate; enzyme: Lipin 2
6. DG(21:0/17:0/0:0) + Anteisotridecanoyl-CoA => Coenzyme A + TG(21:0/17:0/a-13:0); enzyme: Diacylglycerol O-acyltransferase (Dgat1)

Linked pathways
Glycolysis via Dihydroxyacetone phosphate

Proteins
Glycerol-3-phosphate dehydrogenase [NAD(+)] (Gpd1l, D3ZAP9); Glycerol-3-phosphate acyltransferase 2, mitochondrial (Gpat2, D3ZI76); 1-acylglycerol-3-phosphate O-acyltransferase 1; Lipin 2; Diacylglycerol O-acyltransferase 1 (Dgat1, Q9ERM3)

Metabolites
Anteisotridecanoyl-CoA; Coenzyme A; DG(21:0/17:0/0:0); Dihydroxyacetone phosphate; Glycerol 3-phosphate; Heneicosanoyl-CoA; Heptadecanoyl-CoA; Hydrogen Ion; LPA(21:0/0:0); NAD; NADH; PA(21:0/17:0); Phosphate; TG(21:0/17:0/a-13:0); Water

Pathway: De Novo Triacylglycerol Biosynthesis TG(21:0/17:0/a-13:0) (SMP0105815, PW106856)